Citric acid cycle in Escherichia coli KTE29
Subsystem of AGORA2 Escherichia coli KTE29, a genome-scale metabolic model of Escherichia coli KTE29, version 2.01. It holds 26 reactions and 38 genes.

1. aconitase (half-reaction A, Citrate hydro-lyase), EC 4.2.1.3
   Citrate <-> cis-Aconitate + H2O  (cytosol)
   Genes: WEQ_RS00415 or (WEQ_RS16310 and WEQ_RS16310)

2. aconitase (half-reaction B, Isocitrate hydro-lyase), EC 4.2.1.3
   cis-Aconitate + H2O <-> Isocitrate  (cytosol)
   Genes: WEQ_RS00415 or (WEQ_RS16310 and WEQ_RS16310)

3. isocitrate dehydrogenase NAD irreversible
   Isocitrate + NAD+ -> 2-Oxoglutarate + CO2 + NADH  (cytosol)

4. 2-oxoglutarate dehydrogenase, EC 1.2.4.2
   2-Oxoglutarate + H+ + Thiamine diphosphate -> 3-Carboxy-1-hydroxypropyl-ThPP + CO2  (cytosol)
   Genes: 1169348.3.4459_13.peg or 1169348.3.573_11.peg or 1169348.3.574_12.peg

5. 3-Carboxy-1-hydroxypropyl-ThPP:lipoamide, EC 1.2.4.2
   3-Carboxy-1-hydroxypropyl-ThPP + lipoamide <-> S-Succinyldihydrolipoamide + Thiamine diphosphate  (cytosol)
   Genes: 1169348.3.4459_13.peg or 1169348.3.573_11.peg or 1169348.3.574_12.peg

6. Isocitrate Dehydrogenase (NADP), EC 1.1.1.42
   Isocitrate + NADP+ -> 2-Oxoglutarate + CO2 + NADPH  (cytosol)
   Genes: 1169348.3.1041_7.peg

7. Isocitrate lyase, EC 4.1.3.1
   Isocitrate -> glyoxylate + Succinate  (cytosol)
   Genes: 1169348.3.3957_41.peg

8. succinate dehydrogenase
   FAD + Succinate -> FADH2 + Fumarate  (cytosol)

9. fumarate reductase, EC 1.3.99.1
   Fumarate + Menaquinol 8 -> Menaquinone 8 + Succinate  (cytosol)
   Genes: 1169348.3.4109_26.peg or 1169348.3.4110_24.peg

10. Malate dehydrogenase (menaquinone 8 as acceptor), EC 1.1.5.4
   L-malate + Menaquinone 8 -> Menaquinol 8 + Oxaloacetate  (cytosol)
   Genes: 1169348.3.2152_40.peg

11. Malate Dehydrogenase, EC 1.1.1.299, 1.1.1.37
   L-malate + NAD+ <-> H+ + NADH + Oxaloacetate  (cytosol)
   Genes: 1169348.3.3181_38.peg or 1169348.3.645_38.peg

12. ITP oxaloacetate carboxy lyase adding ITP phosphoenolpyruvate forming, irreversible
   ITP(3-) + Oxaloacetate -> CO2 + IDP(3-) + Phosphoenolpyruvate  (cytosol)
   Genes: WEQ_RS04695

13. Oxaloacetate synthase, reversible, EC 2.3.3.1, 2.3.3.3, 4.1.3.7
   Citrate + CoA + H+ <-> Acetyl-CoA + H2O + Oxaloacetate  (cytosol)
   Genes: 1169348.3.568.peg

14. phosphoenolpyruvate carboxykinase, EC 4.1.1.49
   ATP + Oxaloacetate -> ADP + CO2 + Phosphoenolpyruvate  (cytosol)
   Genes: WEQ_RS05900

15. succinate dehydrogenase (irreversible) (menaquinone8)
   Menaquinone 8 + Succinate -> Fumarate + Menaquinol 8  (cytosol)
   Genes: 1169348.3.569_29.peg or 1169348.3.570_33.peg

16. fumarate reductase, EC 1.3.99.1
   2-Demethylmenaquinol 8 + Fumarate -> 2-Demethylmenaquinone 8 + Succinate  (cytosol)
   Genes: 1169348.3.4109_26.peg or 1169348.3.4110_24.peg

17. succinate dehydrogenase (irreversible), EC 1.3.5.2
   Ubiquinone-8 + Succinate -> Fumarate + Ubiquinol-8  (cytosol)
   Genes: 1169348.3.569_29.peg or 1169348.3.570_33.peg

18. fumarate reductase, EC 1.3.99.1
   Fumarate + Ubiquinol-8 -> Ubiquinone-8 + Succinate  (cytosol)

19. succinyl-CoA synthetase (ADP-forming), EC 6.2.1.5
   ATP + CoA + Succinate <-> ADP + phosphate + Succinyl-CoA  (cytosol)
   Genes: 1169348.3.575_21.peg or 1169348.3.576_20.peg

20. succinyl-CoA:enzyme N6-(dihydrolipoyl)lysine S-succinyltransferase, irreversible
   dihydrolipoamide + Succinyl-CoA -> S-Succinyldihydrolipoamide + CoA  (cytosol)
   Genes: 1169348.3.4459_13.peg or 1169348.3.573_11.peg or 1169348.3.574_12.peg

21. Fumarase, EC 4.2.1.2
   Fumarate + H2O <-> L-malate  (cytosol)
   Genes: 1169348.3.1501_36.peg or 1169348.3.1502_34.peg or 1169348.3.4075_35.peg or 1169348.3.4093_36.peg

22. (S)-Malate:FAD oxidoreductase, irreversible
   FAD + L-malate -> FADH2 + Oxaloacetate  (cytosol)
   Genes: WEQ_RS11575 or WP_000758074.1

23. Malate dehydrogenase (ubiquinone 8 as acceptor), EC 1.1.5.4
   L-malate + Ubiquinone-8 -> Oxaloacetate + Ubiquinol-8  (cytosol)
   Genes: 1169348.3.2152_40.peg

24. malic enzyme (NAD), EC 1.1.1.38
   L-malate + NAD+ -> CO2 + NADH + Pyruvate  (cytosol)
   Genes: WP_000433475.1 or WEQ_RS15460

25. Citrate Lyase, EC 4.1.3.6
   Citrate -> Acetate + Oxaloacetate  (cytosol)
   Genes: WEQ_RS19580 or WEQ_RS19585 or WEQ_RS19575

26. succinate dehyrdogenase, EC 1.3.99.1
   FADH2 + Ubiquinone-8 <-> FAD + Ubiquinol-8  (cytosol)
   Genes: ((WP_000775540.1 or WEQ_RS02075 or WEQ_RS01825 or WEQ_RS19115) and (WEQ_RS02080 or WEQ_RS19110)) or WEQ_RS19125 or WEQ_RS19120

Genes: 1169348.3.4459_13.peg, 1169348.3.573_11.peg, 1169348.3.574_12.peg, WEQ_RS00415, WEQ_RS16310, WEQ_RS19580, WEQ_RS19585, WEQ_RS19575, 1169348.3.4109_26.peg, 1169348.3.4110_24.peg, 1169348.3.1501_36.peg, 1169348.3.1502_34.peg, 1169348.3.4075_35.peg, 1169348.3.4093_36.peg, 1169348.3.1041_7.peg, 1169348.3.3957_41.peg, WEQ_RS11575, WP_000758074.1, 1169348.3.3181_38.peg, 1169348.3.645_38.peg, 1169348.3.2152_40.peg, WP_000433475.1, WEQ_RS15460, WEQ_RS04695, 1169348.3.568.peg, WEQ_RS05900, WP_000775540.1, WEQ_RS02075, WEQ_RS01825, WEQ_RS19115, WEQ_RS02080, WEQ_RS19110, WEQ_RS19125, WEQ_RS19120, 1169348.3.569_29.peg, 1169348.3.570_33.peg, 1169348.3.575_21.peg, 1169348.3.576_20.peg